Pathway: Pyruvate metabolism - Massilia sp. YMA4
KEGG pathway masy00620
Organism: Massilia sp. YMA4 (Prokaryotes > Bacteria > Betaproteobacteria > Massilia)
The steps and any description are KEGG's general ones. This genome's genes are matched to them by orthology.
Class: Metabolism > Carbohydrate metabolism

## Pyruvate oxidation, pyruvate => acetyl-CoA (module M00307, complete in this genome)
Step 1: Pyruvate + Thiamin diphosphate => 2-(alpha-Hydroxyethyl)thiamine diphosphate. Pyruvate + Thiamin diphosphate <=> 2-(alpha-Hydroxyethyl)thiamine diphosphate + CO2 (R00014, EC 1.2.4.1). Catalysed by pyruvate dehydrogenase E1 component: aceE (DPH57_25755).
Step 2: 2-(alpha-Hydroxyethyl)thiamine diphosphate + Enzyme N6-(lipoyl)lysine <=> [Dihydrolipoyllysine-residue acetyltransferase] S-acetyldihydrolipoyllysine + Thiamin diphosphate (R03270, EC 1.2.4.1). Catalysed by pyruvate dehydrogenase E1 component: aceE.
Step 3: [Dihydrolipoyllysine-residue acetyltransferase] S-acetyldihydrolipoyllysine <=> Acetyl-CoA + Enzyme N6-(dihydrolipoyl)lysine. Acetyl-CoA + Enzyme N6-(dihydrolipoyl)lysine <=> CoA + [Dihydrolipoyllysine-residue acetyltransferase] S-acetyldihydrolipoyllysine (R02569, EC 2.3.1.12). Catalysed by pyruvate dehydrogenase E2 component (dihydrolipoyllysine-residue acetyltransferase): aceF (DPH57_25760).
* Alternative to steps 1-3: Pyruvate => Acetyl-CoA. Pyruvate + CoA + NAD+ <=> Acetyl-CoA + CO2 + NADH + H+ (R00209, EC 1.2.1.104). Catalysed by pyruvate dehydrogenase E1 component: aceE; dihydrolipoyl dehydrogenase: lpdA (DPH57_00865), DPH57_21085; pyruvate dehydrogenase E2 component (dihydrolipoyllysine-residue acetyltransferase): aceF.
Step 4: Enzyme N6-(dihydrolipoyl)lysine <=> Enzyme N6-(lipoyl)lysine. Enzyme N6-(dihydrolipoyl)lysine + NAD+ <=> Enzyme N6-(lipoyl)lysine + NADH + H+ (R07618, EC 1.8.1.4). Catalysed by dihydrolipoyl dehydrogenase: lpdA, DPH57_21085.

## CAM (Crassulacean acid metabolism), dark (module M00168, complete in this genome)
Step 1: Phosphoenolpyruvate + CO2 => Oxaloacetate. Orthophosphate + Oxaloacetate <=> H2O + Phosphoenolpyruvate + CO2 (R00345, EC 4.1.1.31). Catalysed by phosphoenolpyruvate carboxylase: DPH57_10745.
Step 2: Oxaloacetate <=> (S)-Malate. (S)-Malate + NAD+ <=> Oxaloacetate + NADH + H+ (R00342, EC 1.1.1.37). Catalysed by malate dehydrogenase: DPH57_00785.

## Further reactions
* (S)-Malate <=> Pyruvate + CO2. (S)-Malate + NADP+ <=> Pyruvate + CO2 + NADPH + H+ (R00216, EC 1.1.1.40). Catalysed by malate dehydrogenase (oxaloacetate-decarboxylating)(NADP+): DPH57_17285, DPH57_20760.
* Pyruvate <=> Phosphoenolpyruvate. ATP + Pyruvate + H2O <=> AMP + Phosphoenolpyruvate + Orthophosphate (R00199, EC 2.7.9.2). Catalysed by pyruvate, water dikinase: DPH57_04515.
* Phosphoenolpyruvate => Pyruvate. ATP + Pyruvate <=> ADP + Phosphoenolpyruvate (R00200, EC 2.7.1.40). Catalysed by pyruvate kinase: pyk (DPH57_17445).
* Acetate <=> Acetyl adenylate. ATP + Acetate <=> Diphosphate + Acetyl adenylate (R00316, EC 6.2.1.1). Catalysed by acetyl-CoA synthetase: acs (DPH57_13545).
* Acetyl adenylate <=> Acetyl-CoA. Acetyl adenylate + CoA <=> AMP + Acetyl-CoA (R00236, EC 6.2.1.1). Catalysed by acetyl-CoA synthetase: acs.
* Acetyl-CoA => Acetoacetyl-CoA. 2 Acetyl-CoA <=> CoA + Acetoacetyl-CoA (R00238, EC 2.3.1.9). Catalysed by acetyl-CoA C-acetyltransferase: DPH57_19440, DPH57_20800, DPH57_23275.
* Acetyl-CoA => (S)-Malate. (S)-Malate + CoA <=> Acetyl-CoA + H2O + Glyoxylate (R00472, EC 2.3.3.9). Catalysed by malate synthase: DPH57_07075.
* Pyruvate => Acetate. Pyruvate + Ubiquinone + H2O <=> Acetate + Ubiquinol + CO2 (R03145, EC 1.2.5.1). Catalysed by pyruvate dehydrogenase (quinone): DPH57_25665.
* Acetate <=> Acetyl-CoA. Succinyl-CoA + Acetate <=> Acetyl-CoA + Succinate (R10343, EC 2.8.3.18). Catalysed by succinyl-CoA:acetate CoA-transferase: DPH57_00730.
* Acetyl-CoA => Malonyl-CoA. ATP + Acetyl-CoA + HCO3- <=> ADP + Orthophosphate + Malonyl-CoA (R00742, EC 6.4.1.2). Catalysed by acetyl-CoA carboxylase, biotin carboxylase subunit: accC (DPH57_16355); acetyl-CoA carboxylase carboxyl transferase subunit alpha: DPH57_09660; acetyl-CoA carboxylase carboxyl transferase subunit beta: DPH57_00305; acetyl-CoA carboxylase biotin carboxyl carrier protein: DPH57_16350.
* Acetyl-CoA => alpha-Isopropylmalate. alpha-Isopropylmalate + CoA <=> Acetyl-CoA + 3-Methyl-2-oxobutanoic acid + H2O (R01213, EC 2.3.3.13). Catalysed by 2-isopropylmalate synthase: DPH57_01430, leuA (DPH57_10270).
* (R)-Lactate <=> Pyruvate. (R)-Lactate + NAD+ <=> Pyruvate + NADH + H+ (R00704, EC 1.1.1.28). Catalysed by D-lactate dehydrogenase: DPH57_05755.
* Phosphoenolpyruvate => Pyruvate. Nucleoside triphosphate + Pyruvate <=> NDP + Phosphoenolpyruvate (R02320, EC 2.7.1.40). Catalysed by pyruvate kinase: pyk.
* Oxaloacetate <=> Phosphoenolpyruvate. GTP + Oxaloacetate <=> GDP + Phosphoenolpyruvate + CO2 (R00431, EC 4.1.1.32). Catalysed by phosphoenolpyruvate carboxykinase (GTP): DPH57_21260.
* Oxaloacetate <=> Phosphoenolpyruvate. ITP + Oxaloacetate <=> IDP + Phosphoenolpyruvate + CO2 (R00726, EC 4.1.1.32). Catalysed by phosphoenolpyruvate carboxykinase (GTP): DPH57_21260.
* (S)-Malate <=> Fumarate. (S)-Malate <=> Fumarate + H2O (R01082, EC 4.2.1.2). Catalysed by fumarate hydratase, class I: DPH57_13555; fumarate hydratase, class II: fumC (DPH57_12920).
* (S)-Lactate => Pyruvate. (S)-Lactate + 2 Ferricytochrome c <=> Pyruvate + 2 Ferrocytochrome c + 2 H+ (R00196, EC 1.1.2.3). Catalysed by L-lactate dehydrogenase (cytochrome): DPH57_08750.
* Ethanol <=> Acetaldehyde. Ethanol + NADP+ <=> Acetaldehyde + NADPH + H+ (R00746, EC 1.1.1.2). Catalysed by alcohol dehydrogenase (NADP+): DPH57_24655.
* Acetaldehyde <=> Acetate. Acetaldehyde + NAD+ + H2O <=> Acetate + NADH + H+ (R00710, EC 1.2.1.3). Catalysed by aldehyde dehydrogenase (NAD+): DPH57_14440, DPH57_24730.
* Ethanol <=> Acetaldehyde. Ethanol + NAD+ <=> Acetaldehyde + NADH + H+ (R00754, EC 1.1.1.1). Catalysed by S-(hydroxymethyl)glutathione dehydrogenase / alcohol dehydrogenase: DPH57_15435.
* (R)-S-Lactoylglutathione => (R)-Lactate. (R)-S-Lactoylglutathione + H2O <=> Glutathione + (R)-Lactate (R01736, EC 3.1.2.6). Catalysed by hydroxyacylglutathione hydrolase: gloB (DPH57_07065).
* (R)-Lactaldehyde <=> Methylglyoxal. (R)-Lactaldehyde + NAD+ <=> Methylglyoxal + NADH + H+ (R02527, EC 1.1.1.79). Catalysed by glyoxylate/hydroxypyruvate reductase: DPH57_20640.
* (R)-S-Lactoylglutathione <=> Methylglyoxal. (R)-S-Lactoylglutathione <=> Glutathione + Methylglyoxal (R02530, EC 4.4.1.5). Catalysed by lactoylglutathione lyase: gloA (DPH57_17895).

## Compounds on the reference map, across all species
Pyruvate; Acetyl-CoA; Acetate; Oxaloacetate; Succinate; Formate; Thiamin diphosphate; Phosphoenolpyruvate; Malonyl-CoA; Acetaldehyde; Fumarate; (S)-Malate; (S)-Lactate; Acetyl phosphate; (R)-Lactate; Acetoacetyl-CoA; (S)-Lactaldehyde; Ethanol; Methylglyoxal; (R)-Lactaldehyde; (R)-2-Hydroxybutane-1,2,4-tricarboxylate; (R)-2-Ethylmalate; alpha-Isopropylmalate; Acetylenedicarboxylate; (R)-S-Lactoylglutathione; 2-Hydroxyethylenedicarboxylate; 2-(alpha-Hydroxyethyl)thiamine diphosphate; Acetyl adenylate; 2-Propylmalate; Enzyme N6-(lipoyl)lysine; Enzyme N6-(dihydrolipoyl)lysine; [Dihydrolipoyllysine-residue acetyltransferase] S-acetyldihydrolipoyllysine

## Modules complete in this genome
* CAM (Crassulacean acid metabolism), dark (M00168)
* Pyruvate oxidation, pyruvate => acetyl-CoA (M00307)

## Related pathways
* Glycolysis / Gluconeogenesis; Citrate cycle (TCA cycle); Fatty acid biosynthesis; Alanine, aspartate and glutamate metabolism; Glycine, serine and threonine metabolism; Valine, leucine and isoleucine biosynthesis; Lysine biosynthesis; Glyoxylate and dicarboxylate metabolism; Propanoate metabolism; Butanoate metabolism; Nicotinate and nicotinamide metabolism
